Cardiolipin Biosynthesis CL(16:1(9Z)/18:0/18:1(9Z)/16:1(9Z)) (SMP0093086, PW094107)

Organism: Rattus norvegicus
Category: Metabolic

Description
Cardiolipin (CL) is an important component of the inner mitochondrial membrane where it constitutes about 20% of the total lipid composition. It is essential for the optimal function of numerous enzymes that are involved in mitochondrial energy metabolism (Wikipedia). Cardiolipin biosynthesis occurs mainly in the mitochondria, but there also exists an alternative synthesis route for CDP-diacylglycerol that takes place in the endoplasmic reticulum. This second route may supplement this pathway. All membrane-localized enzymes are coloured dark green in the image. First, dihydroxyacetone phosphate (or glycerone phosphate) from glycolysis is used by the cytosolic enzyme glycerol-3-phosphate dehydrogenase [NAD(+)] to synthesize sn-glycerol 3-phosphate. Second, the mitochondrial outer membrane enzyme glycerol-3-phosphate acyltransferase esterifies an acyl-group to the sn-1 position of sn-glycerol 3-phosphate to form 1-acyl-sn-glycerol 3-phosphate (lysophosphatidic acid or LPA). Third, the enzyme 1-acyl-sn-glycerol-3-phosphate acyltransferase converts LPA into phosphatidic acid (PA or 1,2-diacyl-sn-glycerol 3-phosphate) by esterifying an acyl-group to the sn-2 position of the glycerol backbone. PA is then transferred to the inner mitochondrial membrane to continue cardiolipin synthesis. Fourth, magnesium-dependent phosphatidate cytidylyltransferase catalyzes the conversion of PA into CDP-diacylglycerol. Fifth, CDP-diacylglycerol--glycerol-3-phosphate 3-phosphatidyltransferase synthesizes phosphatidylglycerophosphate (PGP). Sixth, phosphatidylglycerophosphatase and protein-tyrosine phosphatase dephosphorylates PGP to form phosphatidylglycerol (PG). Last, cardiolipin synthase catalyzes the synthesis of cardiolipin by transferring a phosphatidyl group from a second CDP-diacylglycerol to PG. It requires a divalent metal cation cofactor.

Reactions
1. NADH + Dihydroxyacetone phosphate + Hydrogen Ion => NAD + Glycerol 3-phosphate; catalyst: Glycerol-3-phosphate dehydrogenase [NAD(+)], cytoplasmic (Gpd1l)
2. Palmitoleyl-CoA + Glycerol 3-phosphate => Coenzyme A + LPA(16:1(9Z)/0:0); catalyst: Glycerol-3-phosphate acyltransferase 2, mitochondrial (Gpat2)
3. Stearoyl-CoA + LPA(16:1(9Z)/0:0) => Coenzyme A + PA(16:1(9Z)/18:0); catalyst: 1-acylglycerol-3-phosphate O-acyltransferase 1
4. Transport: PA(16:1(9Z)/18:0) [Mitochondrial Outer Membrane] => PA(16:1(9Z)/18:0) [Mitochondrial Inner Membrane]
5. PA(16:1(9Z)/18:0) + Cytidine triphosphate => Pyrophosphate + CDP-DG(16:1(9Z)/18:0); catalyst: Phosphatidate cytidylyltransferase (Cds2); EC 2.7.7.41
6. CDP-DG(16:1(9Z)/18:0) + Glycerol 3-phosphate => PGP(16:1(9Z)/18:0) + Cytidine monophosphate; catalyst: CDP-diacylglycerol--glycerol-3-phosphate 3-phosphatidyltransferase (Pgs1); EC 2.7.8.5
7. PGP(16:1(9Z)/18:0) + Water => PG(16:1(9Z)/18:0) + Phosphate; catalyst: Phosphatidylglycerophosphatase and protein-tyrosine phosphatase 1 (Ptpmt1)
8. PG(16:1(9Z)/18:0) + CDP-DG(18:1(9Z)/16:1(9Z)) => Cytidine monophosphate + CL(16:1(9Z)/18:0/18:1(9Z)/16:1(9Z)); catalyst: Cardiolipin synthase (CMP-forming) (Crls1)

Linked pathways
Glycolysis via Dihydroxyacetone phosphate

Proteins
Phosphatidate cytidylyltransferase (Cds2, G3V8W2); Phosphatidylglycerophosphatase and protein-tyrosine phosphatase 1 (Ptpmt1, G3V7B6); CDP-diacylglycerol--glycerol-3-phosphate 3-phosphatidyltransferase (Pgs1, D4A5W8); Cardiolipin synthase (CMP-forming) (Crls1, Q5U2V5); Glycerol-3-phosphate dehydrogenase [NAD(+)] (Gpd1l, D3ZAP9); Glycerol-3-phosphate acyltransferase 2, mitochondrial (Gpat2, D3ZI76); 1-acylglycerol-3-phosphate O-acyltransferase 1

Metabolites
CDP-DG(16:1(9Z)/18:0); CDP-DG(18:1(9Z)/16:1(9Z)); CL(16:1(9Z)/18:0/18:1(9Z)/16:1(9Z)); Coenzyme A; Cytidine monophosphate; Cytidine triphosphate; Dihydroxyacetone phosphate; Glycerol 3-phosphate; Hydrogen Ion; LPA(16:1(9Z)/0:0); NAD; NADH; PA(16:1(9Z)/18:0); PG(16:1(9Z)/18:0); PGP(16:1(9Z)/18:0); Palmitoleyl-CoA; Phosphate; Pyrophosphate; Stearoyl-CoA; Water